SRR9220469.asm1 (Gibbons-Lab/2021_microbiome_course_data): Cell Envelope Biosynthesis
Organism: an organism or community that the file does not name
48 reactions and 24 genes.
The model file names no subsystems; reactions are grouped by the subsystem or pathway that their identifiers have in BiGG, VMH, KEGG or MetaCyc, so a group may be only a fragment of its pathway.

reaction | equation | compartment | EC | gene rule | PMID
ALAALAr: D-alanine-D-alanine ligase (reversible) | 2 D-Alanine + ATP <-> ADP + D-Alanyl-D-alanine + H+ + Phosphate | cytosol | 6.3.2.4 | k141_19_123 | -
UGMDDS: UDP-N-acetylmuramoyl-L-alanyl-D-glutamyl-meso-2,6-diaminopimeloyl-D-alanyl-D-alanine synthetase | D-Alanyl-D-alanine + ATP + UDP-N-acetylmuramoyl-L-alanyl-D-gamma-glutamyl-meso-2,6-diaminopimelate -> ADP + H+ + Phosphate + UDP-N-acetylmuramoyl-L-alanyl-D-glutamyl-meso-2,6-diaminopimeloyl-D-alanyl-D-alanine | cytosol | 6.3.2.10 | k141_15_131 | -
PAPPT3: Phospho-N-acetylmuramoyl-pentapeptide-transferase (meso-2,6-diaminopimelate) | Undecaprenyl phosphate + UDP-N-acetylmuramoyl-L-alanyl-D-glutamyl-meso-2,6-diaminopimeloyl-D-alanyl-D-alanine -> Undecaprenyl-diphospho-N-acetylmuramoyl-L-alanyl-D-glutamyl-meso-2,6-diaminopimeloyl-D-alanyl-D-alanine + UMP | cytosol | 2.7.8.13 | k141_15_130 | -
UAGPT3: UDP-N-acetylglucosamine-N-acetylmuramyl-(pentapeptide)pyrophosphoryl-undecaprenol N-acetylglucosamine transferase | UDP-N-acetyl-D-glucosamine + Undecaprenyl-diphospho-N-acetylmuramoyl-L-alanyl-D-glutamyl-meso-2,6-diaminopimeloyl-D-alanyl-D-alanine -> H+ + Undecaprenyl-diphospho-N-acetylmuramoyl-(N-acetylglucosamine)-L-ala-D-glu-meso-2,6-diaminopimeloyl-D-ala-D-ala + UDP | cytosol | 2.4.1.227 | k141_15_127 | -
FACOAL100t2pp: Fatty-acid-CoA ligase (decanoate transport via vectoral Co-A coupling) | ATP [cytosol] + Coenzyme A [cytosol] + Decanoate (n-C10:0) [periplasm] + H+ [periplasm] -> AMP [cytosol] + Decanoyl-CoA (n-C10:0CoA) [cytosol] + H+ [cytosol] + Diphosphate [cytosol] | several | - | k141_1_290 or k141_1_351 | -
FACOAE100: Fatty-acid-CoA thioesterase (decanoate) | Decanoyl-CoA (n-C10:0CoA) + H2O -> Coenzyme A + Decanoate (n-C10:0) + H+ | cytosol | 3.1.2.2 | k141_19_362 | -
FACOAL120t2pp: Fatty-acid-CoA ligase (dodecanoate transport via vectoral Co-A coupling) | ATP [cytosol] + Coenzyme A [cytosol] + Dodecanoate (n-C12:0) [periplasm] + H+ [periplasm] -> AMP [cytosol] + Dodecanoyl-CoA (n-C12:0CoA) [cytosol] + H+ [cytosol] + Diphosphate [cytosol] | several | - | k141_1_290 or k141_1_351 | -
FACOAE120: Fatty-acid-CoA thioesterase (dodecanoate) | Dodecanoyl-CoA (n-C12:0CoA) + H2O -> Coenzyme A + Dodecanoate (n-C12:0) + H+ | cytosol | 3.1.2.2 | k141_19_362 | -
AACPS7: Acyl-[acyl-carrier-protein] synthetase  (n-C12:0) | Acyl carrier protein + ATP + Dodecanoate (n-C12:0) -> AMP + Dodecanoyl-ACP (n-C12:0ACP) + Diphosphate | cytosol | 6.2.1. | k141_9_99 | -
FA120ACPHi: Fatty-acyl-ACP hydrolase | Dodecanoyl-ACP (n-C12:0ACP) + H2O -> Acyl carrier protein + Dodecanoate (n-C12:0) + H+ | cytosol | 3.1.2.21 | k141_19_194 | -
AACPS2: Acyl-[acyl-carrier-protein] synthetase  (n-C14:1) | Acyl carrier protein + ATP + Tetradecenoate (n-C14:1) -> AMP + Diphosphate + Cis-tetradec-7-enoyl-[acyl-carrier protein] (n-C14:1) | cytosol | 6.2.1.20 | k141_9_99 | -
FA141ACPHi: Fatty-acyl-ACP hydrolase | H2O + Cis-tetradec-7-enoyl-[acyl-carrier protein] (n-C14:1) -> Acyl carrier protein + H+ + Tetradecenoate (n-C14:1) | cytosol | 3.1.2.14 | k141_19_194 | -
AACPS4: Acyl-[acyl-carrier-protein] synthetase  (n-C16:1) | Acyl carrier protein + ATP + Hexadecenoate (n-C16:1) -> AMP + Cis-hexadec-9-enoyl-[acyl-carrier protein] (n-C16:1) + Diphosphate | cytosol | - | k141_9_99 | -
FA161ACPHi: Fatty-acyl-ACP hydrolase | H2O + Cis-hexadec-9-enoyl-[acyl-carrier protein] (n-C16:1) -> Acyl carrier protein + H+ + Hexadecenoate (n-C16:1) | cytosol | 3.1.2.14 | k141_19_194 | -
AACPS9: Acyl-[acyl-carrier-protein] synthetase  (n-C8:0) | Acyl carrier protein + ATP + Octanoate (n-C8:0) -> AMP + Octanoyl-ACP (n-C8:0ACP) + Diphosphate | cytosol | 6.2.1. | k141_9_99 | -
FA80ACPHi: Fatty-acyl-ACP hydrolase | H2O + Octanoyl-ACP (n-C8:0ACP) -> Acyl carrier protein + H+ + Octanoate (n-C8:0) | cytosol | 3.1.2.21 | - | -
FACOAL140t2pp: Fatty-acid-CoA ligase (tetradecanoate transport via vectoral Co-A coupling) | ATP [cytosol] + Coenzyme A [cytosol] + H+ [periplasm] + Tetradecanoate (n-C14:0) [periplasm] -> AMP [cytosol] + H+ [cytosol] + Diphosphate [cytosol] + Tetradecanoyl-CoA (n-C14:0CoA) [cytosol] | several | - | k141_1_290 or k141_1_351 | -
FACOAE140: Fatty-acid-CoA thioesterase (tetradecanoate) | H2O + Tetradecanoyl-CoA (n-C14:0CoA) -> Coenzyme A + H+ + Tetradecanoate (n-C14:0) | cytosol | 3.1.2.2 | k141_19_362 | -
FACOAL141t2pp: Fatty-acid-CoA ligase (tetradecenoate transport via vectoral Co-A coupling) | ATP [cytosol] + Coenzyme A [cytosol] + H+ [periplasm] + Tetradecenoate (n-C14:1) [periplasm] -> AMP [cytosol] + H+ [cytosol] + Diphosphate [cytosol] + Tetradecenoyl-CoA (n-C14:1CoA) [cytosol] | several | - | k141_1_290 or k141_1_351 | -
FACOAE141: Fatty-acid-CoA thioesterase (tetradecenoate) | H2O + Tetradecenoyl-CoA (n-C14:1CoA) -> Coenzyme A + H+ + Tetradecenoate (n-C14:1) | cytosol | - | k141_19_362 | -
FACOAL160t2pp: Fatty-acid-CoA ligase (hexadecanoate transport via vectoral Co-A coupling) | ATP [cytosol] + Coenzyme A [cytosol] + H+ [periplasm] + Hexadecanoate (n-C16:0) [periplasm] -> AMP [cytosol] + H+ [cytosol] + Palmitoyl-CoA (n-C16:0CoA) [cytosol] + Diphosphate [cytosol] | several | - | k141_1_290 or k141_1_351 | -
FACOAE160: Fatty-acid-CoA thioesterase (hexadecanoate) | H2O + Palmitoyl-CoA (n-C16:0CoA) -> Coenzyme A + H+ + Hexadecanoate (n-C16:0) | cytosol | 3.1.2.2, 3.1.2.22 | k141_19_362 | -
FACOAL161t2pp: Fatty-acid-CoA ligase (hexadecenoate transport via vectoral Co-A coupling) | ATP [cytosol] + Coenzyme A [cytosol] + H+ [periplasm] + Hexadecenoate (n-C16:1) [periplasm] -> AMP [cytosol] + H+ [cytosol] + Hexadecenoyl-CoA (n-C16:1CoA) [cytosol] + Diphosphate [cytosol] | several | - | k141_1_290 or k141_1_351 | -
FACOAE161: Fatty-acid-CoA thioesterase (hexadecenoate) | H2O + Hexadecenoyl-CoA (n-C16:1CoA) -> Coenzyme A + H+ + Hexadecenoate (n-C16:1) | cytosol | - | k141_19_362 | -
FACOAL180t2pp: Fatty-acid-CoA ligase (octadecanoate transport via vectoral Co-A coupling) | ATP [cytosol] + Coenzyme A [cytosol] + H+ [periplasm] + Octadecanoate (n-C18:0) [periplasm] -> AMP [cytosol] + H+ [cytosol] + Diphosphate [cytosol] + Stearoyl-CoA (n-C18:0CoA) [cytosol] | several | - | k141_1_290 or k141_1_351 | -
FACOAE180: Fatty-acid-CoA thioesterase (octadecanoate) | H2O + Stearoyl-CoA (n-C18:0CoA) -> Coenzyme A + H+ + Octadecanoate (n-C18:0) | cytosol | 3.1.2.2 | k141_19_362 | -
FACOAL181t2pp: Fatty-acid-CoA ligase (octadecenoate transport via vectoral Co-A coupling) | ATP [cytosol] + Coenzyme A [cytosol] + H+ [periplasm] + Octadecenoate (n-C18:1) [periplasm] -> AMP [cytosol] + H+ [cytosol] + Octadecenoyl-CoA (n-C18:1CoA) [cytosol] + Diphosphate [cytosol] | several | - | k141_1_290 or k141_1_351 | -
FACOAE181: Fatty-acid-CoA thioesterase (octadecenoate) | H2O + Octadecenoyl-CoA (n-C18:1CoA) -> Coenzyme A + H+ + Octadecenoate (n-C18:1) | cytosol | - | k141_19_362 | -
FACOAL60t2pp: Fatty-acid-CoA ligase (hexanoate transport via vectoral Co-A coupling) | ATP [cytosol] + Coenzyme A [cytosol] + H+ [periplasm] + Hexanoate (n-C6:0) [periplasm] -> AMP [cytosol] + H+ [cytosol] + Hexanoyl-CoA (n-C6:0CoA) [cytosol] + Diphosphate [cytosol] | several | - | k141_1_290 or k141_1_351 | -
FACOAE60: Fatty-acid-CoA thioesterase (hexanoate) | H2O + Hexanoyl-CoA (n-C6:0CoA) -> Coenzyme A + H+ + Hexanoate (n-C6:0) | cytosol | - | k141_19_362 | -
FACOAL80t2pp: Fatty-acid-CoA ligase (octanoate transport via vectoral Co-A coupling) | ATP [cytosol] + Coenzyme A [cytosol] + H+ [periplasm] + Octanoate (n-C8:0) [periplasm] -> AMP [cytosol] + H+ [cytosol] + Octanoyl-CoA (n-C8:0CoA) [cytosol] + Diphosphate [cytosol] | several | - | k141_1_290 or k141_1_351 | -
FACOAE80: Fatty-acid-CoA thioesterase (octanoate) | H2O + Octanoyl-CoA (n-C8:0CoA) -> Coenzyme A + H+ + Octanoate (n-C8:0) | cytosol | - | k141_19_362 | -
G1PACT: Glucosamine-1-phosphate N-acetyltransferase | Acetyl-CoA + D-Glucosamine 1-phosphate -> N-Acetyl-D-glucosamine 1-phosphate + Coenzyme A + H+ | cytosol | 2.3.1.157, 2.3.1.4 | k141_1_357 | -
UAGDP: UDP-N-acetylglucosamine diphosphorylase | N-Acetyl-D-glucosamine 1-phosphate + H+ + UTP -> Diphosphate + UDP-N-acetyl-D-glucosamine | cytosol | 2.7.7.23 | k141_1_357 | -
UAGCVT: UDP-N-acetylglucosamine 1-carboxyvinyltransferase | Phosphoenolpyruvate + UDP-N-acetyl-D-glucosamine -> Phosphate + UDP-N-acetyl-3-O-(1-carboxyvinyl)-D-glucosamine | cytosol | 2.5.1.7 | k141_19_120 | -
UAPGR: UDP-N-acetylenolpyruvoylglucosamine reductase | H+ + Nicotinamide adenine dinucleotide phosphate - reduced + UDP-N-acetyl-3-O-(1-carboxyvinyl)-D-glucosamine -> Nicotinamide adenine dinucleotide phosphate + UDP-N-acetylmuramate | cytosol | 1.3.1.98 | k141_19_233 | -
UAMAS: UDP-N-acetylmuramoyl-L-alanine synthetase | L-Alanine + ATP + UDP-N-acetylmuramate -> ADP + H+ + Phosphate + UDP-N-acetylmuramoyl-L-alanine | cytosol | 6.3.2.8 | k141_15_126 or k141_19_40 | -
UAMAGS: UDP-N-acetylmuramoyl-L-alanyl-D-glutamate synthetase | ATP + D-Glutamate + UDP-N-acetylmuramoyl-L-alanine -> ADP + H+ + Phosphate + UDP-N-acetylmuramoyl-L-alanyl-D-glutamate | cytosol | 6.3.2.9 | k141_15_129 | -
UAAGDS: UDP-N-acetylmuramoyl-L-alanyl-D-glutamyl-meso-2,6-diaminopimelate synthetase | Meso-2,6-Diaminoheptanedioate + ATP + UDP-N-acetylmuramoyl-L-alanyl-D-glutamate -> ADP + H+ + Phosphate + UDP-N-acetylmuramoyl-L-alanyl-D-gamma-glutamyl-meso-2,6-diaminopimelate | cytosol | 6.3.2.13 | k141_15_112 or k141_15_129 or k141_15_131 | -
GALUi: UTP-glucose-1-phosphate uridylyltransferase (irreversible) | D-Glucose 1-phosphate + H+ + UTP -> Diphosphate + UDPglucose | cytosol | 2.7.7.64, 2.7.7.9 | k141_1_433 or k141_9_11 | -
GF6PTA: Glutamine-fructose-6-phosphate transaminase | D-Fructose 6-phosphate + L-Glutamine -> D-Glucosamine 6-phosphate + L-Glutamate | cytosol | 2.6.1.16 | k141_19_428 | -
PGAMT: Phosphoglucosamine mutase | D-Glucosamine 1-phosphate <-> D-Glucosamine 6-phosphate | cytosol | 5.4.2.10 | k141_16_3 | -
GLUR: Glutamate racemase | D-Glutamate <-> L-Glutamate | cytosol | 5.1.1.3 | k141_15_207 | -
MAN1PT2: Mannose-1-phosphate guanylyltransferase (GDP) | GDP + H+ + D-Mannose 1-phosphate -> GDP-D-mannose + Phosphate | cytosol | 2.7.7.22 | k141_1_282 | -
GDPMNH: GDP-mannose mannosyl hydrolase | GDP-D-mannose + H2O -> GDP + H+ + D-Mannose | cytosol | - | - | -
MI1PP: Myo-inositol 1-phosphatase | H2O + 1D-myo-Inositol 1-phosphate -> Myo-Inositol + Phosphate | cytosol | 3.1.3.25 | k141_1_93 | -
UDCPDP: Undecaprenyl-diphosphatase | H2O + Undecaprenyl diphosphate -> H+ + Phosphate + Undecaprenyl phosphate | cytosol | - | k141_1_419 | -
UDCPDPex: Undecaprenyl-diphosphatase (periplasm) | H2O + Undecaprenyl diphosphate -> H+ + Phosphate + Undecaprenyl phosphate | extracellular space | - | k141_1_419 | -

Genes: k141_9_99, k141_19_123, k141_19_194, k141_19_362, k141_1_290, k141_1_351, k141_1_357, k141_1_433, k141_9_11, k141_19_428, k141_15_207, k141_1_282, k141_1_93, k141_15_130, k141_16_3, k141_15_112, k141_15_129, k141_15_131, k141_19_120, k141_15_127, k141_15_126, k141_19_40, k141_19_233, k141_1_419